Terpenoid backbone biosynthesis in an organism or community that the file does not name
Subsystem of CR_GAPFILLED (AmDeep/Metabolic-Modelling-Project), a genome-scale metabolic model of an organism or community that the file does not name. It holds 27 reactions and 7 genes.
The model file names no subsystems; reactions are grouped by the subsystem or pathway that their identifiers have in BiGG, VMH, KEGG or MetaCyc, so a group may be only a fragment of its pathway.

- Isopentenyldiphosphate <=> DMAPP in the m0. Isopentenyl-diphosphate delta3-delta2-isomerase (EC 5.3.3.2), encoded by CHLREDRAFT_24471.
- Isopentenyldiphosphate + DMAPP => PPi + H+ + Geranyldiphosphate in the m0. Dimethylallyl-diphosphate:isopentenyl-diphosphate (EC 2.5.1.1), no gene assigned.
- Isopentenyldiphosphate + Farnesyldiphosphate => PPi + H+ + Geranylgeranyl diphosphate in the m0. trans,trans-Farnesyl-diphosphate:isopentenyl-diphosphate farnesyltranstransferase_m0 (EC 2.5.1.29), encoded by CHLREDRAFT_182663.
- Isopentenyldiphosphate + Farnesyldiphosphate => PPi + H+ + Geranylgeranyl diphosphate in the r0. trans,trans-Farnesyl-diphosphate:isopentenyl-diphosphate farnesyltranstransferase_r0 (EC 2.5.1.29), encoded by CHLREDRAFT_182663.
- 2 NADPH + 2 H+ + HMG-CoA => 2 NADP + CoA + Mevalonic acid in the cytosol. (R)-Mevalonate:NADP+ oxidoreductase (CoA acylating) (EC 1.1.1.34), no gene assigned.
- ATP + Mevalonic acid => ADP + H+ + 5-phosphomevalonate in the cytosol. ATP:(R)-mevalonate 5-phosphotransferase (EC 2.7.1.36), no gene assigned.
- ATP + H+ + 5-phosphomevalonate <=> ADP + 5-diphosphomevalonate in the cytosol. ATP:(R)-5-phosphomevalonate phosphotransferase (EC 2.7.4.2), no gene assigned.
- ATP + 5-diphosphomevalonate => ADP + Phosphate + CO2 + Isopentenyldiphosphate in the cytosol. ATP:(R)-5-diphosphomevalonate carboxy-lyase (adding ATP; isopentenyl-diphosphate-forming) (EC 4.1.1.33), no gene assigned.
- Isopentenyldiphosphate <=> DMAPP in the cytosol. Isopentenyl-diphosphate delta3-delta2-isomerase (EC 5.3.3.2), encoded by CHLREDRAFT_24471.
- Isopentenyldiphosphate + DMAPP => PPi + H+ + Geranyldiphosphate in the cytosol. Dimethylallyl-diphosphate:isopentenyl-diphosphate (EC 2.5.1.1), no gene assigned.
- Isopentenyldiphosphate + Geranyldiphosphate => PPi + H+ + Farnesyldiphosphate in the cytosol. Geranyl-diphosphate:isopentenyl-diphosphate geranyltrans-transferase (EC 2.5.1.10), no gene assigned.
- 2 NADPH + 2 H+ + HMG-CoA => 2 NADP + CoA + Mevalonic acid in the r0. (R)-Mevalonate:NADP+ oxidoreductase (CoA acylating) (EC 1.1.1.34), no gene assigned.
- ATP + H+ + 5-phosphomevalonate <=> ADP + 5-diphosphomevalonate in the compartment x0. ATP:(R)-5-phosphomevalonate phosphotransferase (EC 2.7.4.2), no gene assigned.
- ATP + 5-diphosphomevalonate => ADP + Phosphate + CO2 + Isopentenyldiphosphate in the compartment x0. ATP:(R)-5-diphosphomevalonate carboxy-lyase (adding ATP; isopentenyl-diphosphate-forming)_x0 (EC 4.1.1.33), no gene assigned.
- Isopentenyldiphosphate + pendp => PPi + H+ + all-trans-Hexaprenyl diphosphate in the m0. PPTT (EC 2.5.1.-, 2.5.1.33), encoded by CHLREDRAFT_182663.
- Isopentenyldiphosphate + pendp => PPi + H+ + all-trans-Hexaprenyl diphosphate in the r0. PPTT (EC 2.5.1.-, 2.5.1.33), encoded by CHLREDRAFT_182663.
- CTP + 2-C-methyl-D-erythritol4-phosphate <=> PPi + 4--cytidine5-diphospho-2-C-methyl-D-erythritol in the d0. CTP: 2-C-Methyl-D-erythritol 4-phosphate cytidylyltransferase (EC 2.7.7.60), no gene assigned.
- ATP + 4--cytidine5-diphospho-2-C-methyl-D-erythritol => ADP + H+ + 2-phospho-4--cytidine5-diphospho-2-C-methyl-D-erythritol in the d0. ATP:4-(Cytidine 5'-diphospho)-2-C-methyl-D-erythritol 2-phosphotransferase_d0 (EC 2.7.1.148), encoded by CHLREDRAFT_137673.
- 2-phospho-4--cytidine5-diphospho-2-C-methyl-D-erythritol => CMP + 2-C-methyl-D-erythritol2-4-cyclodiphosphate in the d0. 2-Phospho-4-(cytidine 5'-diphospho)-2-C-methyl-D-erythritol CMP-lyase (cyclizing)_d0 (EC 4.6.1.12), encoded by CHLREDRAFT_188593 and CHLREDRAFT_109429.
- NADP + 2-C-methyl-D-erythritol4-phosphate <=> NADPH + H+ + 1-deoxy-D-xylulose5-phosphate in the d0. 1-Deoxy-D-xylulose-5-phosphate isomeroreductase (EC 1.1.1.267), encoded by CHLREDRAFT_196606.
- NADPH + H+ + 1-Hydroxy-2-methyl-2-butenyl 4-diphosphate => H2O + NADP + Isopentenyldiphosphate in the d0. isopentenyl-diphosphate:NAD(P)+ oxidoreductase (EC 1.17.1.2), encoded by CHLREDRAFT_59822.
- Isopentenyldiphosphate <=> DMAPP in the d0. Isopentenyl-diphosphate delta3-delta2-isomerase (EC 5.3.3.2), encoded by CHLREDRAFT_24471.
- Isopentenyldiphosphate + Farnesyldiphosphate => PPi + H+ + Geranylgeranyl diphosphate in the d0. trans,trans-Farnesyl-diphosphate:isopentenyl-diphosphate farnesyltranstransferase_d0 (EC 2.5.1.29), encoded by CHLREDRAFT_182663.
- Isopentenyldiphosphate + pendp => PPi + H+ + all-trans-Hexaprenyl diphosphate in the d0. PPTT (EC 2.5.1.-, 2.5.1.33), encoded by CHLREDRAFT_182663.
- NADPH + H+ + 1-Hydroxy-2-methyl-2-butenyl 4-diphosphate => H2O + NADP + DMAPP in the d0. dimethyallyl diphosphate:NADP+ oxidoreductase (EC 1.17.1.2), encoded by CHLREDRAFT_59822.
- NADH + H+ + 1-Hydroxy-2-methyl-2-butenyl 4-diphosphate => H2O + NAD + DMAPP in the d0. 1-hydroxy-2-methyl-2-(E)-butenyl 4-diphosphate reductase (dmpp) (EC 1.17.1.2), encoded by CHLREDRAFT_59822.
- NADH + H+ + 1-Hydroxy-2-methyl-2-butenyl 4-diphosphate => H2O + NAD + Isopentenyldiphosphate in the d0. isopentenyl-diphosphate:NAD+ oxidoreductase_d0 (EC 1.17.1.2), encoded by CHLREDRAFT_59822.